Pathway: Ethylbenzene degradation - Cupriavidus necator H16
KEGG pathway reh00642
Organism: Cupriavidus necator H16 (Prokaryotes > Bacteria > Betaproteobacteria > Cupriavidus)
Projected from a reference pathway through KEGG orthologs, so not all of it need apply to this organism.
Class: Metabolism > Xenobiotics biodegradation and metabolism

## Reactions
* Ethylbenzene => Styrene. Ethylbenzene <=> Styrene + 2 H+ (R05424, EC 1.14.12.12). Catalysed by naphthalene 1,2-dioxygenase ferredoxin component: nagI (H16_A1631).
* Ethylbenzene => (S)-1-Phenylethanol. Ethylbenzene + Oxygen + NADH + H+ <=> (S)-1-Phenylethanol + NAD+ + H2O (R05425, EC 1.14.12.12). Catalysed by naphthalene 1,2-dioxygenase ferredoxin component: nagI.
* Acetophenone => 2-Hydroxyacetophenone. 2 Acetophenone + Oxygen <=> 2 2-Hydroxyacetophenone (R05427, EC 1.14.12.12). Catalysed by naphthalene 1,2-dioxygenase ferredoxin component: nagI.
* Benzoylacetyl-CoA => Acetyl-CoA + Benzoyl-CoA. Benzoylacetyl-CoA + CoA <=> Benzoyl-CoA + Acetyl-CoA (R05506, EC 2.3.1.16). Catalysed by acetyl-CoA acyltransferase: h16_A0462 (H16_A0462), h16_A1290 (H16_A1290), h16_A1528 (H16_A1528), h16_A1887 (H16_A1887), h16_B0662 (H16_B0662), h16_B0668 (H16_B0668), h16_B0759 (H16_B0759).
* (S)-1-Phenylethanol => Acetophenone. (S)-1-Phenylethanol + Oxygen + NADH + H+ <=> Acetophenone + NAD+ + 2 H2O (R05426, EC 1.14.12.12). Catalysed by naphthalene 1,2-dioxygenase ferredoxin component: nagI.
